blankName (saracardoso/Metabolic_Models): Omega-3 fatty acid metabolism
Organism: Homo sapiens
75 reactions and 53 genes.

- H+ + linolenoyl-CoA + NADPH + O2 → (6Z,9Z,12Z,15Z)-octadecatetraenoyl-CoA + 2 H2O + NADP+ in the cytosol. MAR02472 (EC 1.14.19.-), encoded by FADS2 or FADS1 or FADS3. Closed in the default model.
- (6Z,9Z,12Z,15Z)-octadecatetraenoyl-CoA + H+ + malonyl-CoA → 3-keto-eicosa-8,11,14,17-all-cis-tetraenoyl-CoA + CO2 + CoA in the cytosol. MAR02475 (EC 2.3.1.199), encoded by ELOVL5 or ELOVL1 or ELOVL4 or ELOVL3 or ELOVL7 or ELOVL6 or ELOVL2. PMID 10970790, 10970790. MetaNetX MNXR103792.
- 3-keto-eicosa-8,11,14,17-all-cis-tetraenoyl-CoA + H+ + NADPH → 3(S)-hydroxy-all-cis-8,11,14,17-eicosatetraenoyl-CoA + NADP+ in the cytosol. MAR02478 (EC 1.1.1.330), encoded by HSD17B12. PMID 10970790, 10970790. MetaNetX MNXR103794.
- 3(S)-hydroxy-all-cis-8,11,14,17-eicosatetraenoyl-CoA → eicosa-(2E,8Z,11Z,14Z,17Z)-pentaenoyl-CoA + H2O in the cytosol. MAR02480 (EC 4.2.1.134), encoded by HACD3 or HIGD2A or HACD1 or HACD4 or HACD2. PMID 10970790, 10970790. MetaNetX MNXR103795.
- eicosa-(2E,8Z,11Z,14Z,17Z)-pentaenoyl-CoA + H+ + NADPH → (8Z,11Z,14Z,17Z)-eicosatetraenoyl-CoA + NADP+ in the cytosol. MAR02482 (EC 1.3.1.93), encoded by TECR or TECRL. PMID 10970790, 10970790. MetaNetX MNXR103790.
- (8Z,11Z,14Z,17Z)-eicosatetraenoyl-CoA + H+ + NADPH + O2 → (5Z,8Z,11Z,14Z,17Z)-eicosapentaenoyl-CoA + 2 H2O + NADP+ in the cytosol. MAR02484 (EC 1.14.19.-), encoded by FADS2 or FADS1 or FADS3. Closed in the default model.
- (5Z,8Z,11Z,14Z,17Z)-eicosapentaenoyl-CoA + H+ + malonyl-CoA → 3-oxo-docosa-7,10,13,16,19-all-cis-pentaenoyl-CoA + CO2 + CoA in the cytosol. MAR02486 (EC 2.3.1.199), encoded by ELOVL5 or ELOVL1 or ELOVL4 or ELOVL3 or ELOVL7 or ELOVL6 or ELOVL2. PMID 10970790, 10970790. MetaNetX MNXR103797.
- 3-oxo-docosa-7,10,13,16,19-all-cis-pentaenoyl-CoA + H+ + NADPH → 3(S)-hydroxy-docosa-7,10,13,16,19-all-cis-pentaenoyl-CoA + NADP+ in the cytosol. MAR02489 (EC 1.1.1.330), encoded by HSD17B12. PMID 10970790, 10970790. MetaNetX MNXR103798.
- 3(S)-hydroxy-docosa-7,10,13,16,19-all-cis-pentaenoyl-CoA → 2-trans-7,10,13,16,19-all-cis-docosahexaenoyl-CoA + H2O in the cytosol. MAR02491 (EC 4.2.1.134), encoded by HACD3 or HIGD2A or HACD1 or HACD4 or HACD2. PMID 10970790, 10970790. MetaNetX MNXR103799.
- 2-trans-7,10,13,16,19-all-cis-docosahexaenoyl-CoA + H+ + NADPH → (7Z,10Z,13Z,16Z,19Z)-docosapentaenoyl-CoA + NADP+ in the cytosol. MAR02493 (EC 1.3.1.93), encoded by TECR or TECRL. PMID 10970790, 10970790. MetaNetX MNXR103796.
- (7Z,10Z,13Z,16Z,19Z)-docosapentaenoyl-CoA + H+ + NADPH + O2 → (4Z,7Z,10Z,13Z,16Z,19Z)-docosahexaenoyl-CoA + 2 H2O + NADP+ in the cytosol. MAR02495, no gene assigned. Closed in the default model.
- (7Z,10Z,13Z,16Z,19Z)-docosapentaenoyl-CoA + H+ + malonyl-CoA → 3-oxo-tetracosa-9,12,15,18,21-all-cis-pentaenoyl-CoA + CO2 + CoA in the cytosol. MAR02497 (EC 2.3.1.199), encoded by ELOVL5 or ELOVL1 or ELOVL4 or ELOVL3 or ELOVL7 or ELOVL6 or ELOVL2. PMID 10970790, 10970790. MetaNetX MNXR103801.
- 3-oxo-tetracosa-9,12,15,18,21-all-cis-pentaenoyl-CoA + H+ + NADPH → 3(S)-hydroxy-tetracosa-9,12,15,18,21-all-cis-pentaenoyl-CoA + NADP+ in the cytosol. MAR02499 (EC 1.1.1.330), encoded by HSD17B12. PMID 10970790, 10970790. MetaNetX MNXR103802.
- 3(S)-hydroxy-tetracosa-9,12,15,18,21-all-cis-pentaenoyl-CoA → 2-trans-9,12,15,18,21-all-cis-tetracosahexaenoyl-CoA + H2O in the cytosol. MAR02501 (EC 4.2.1.134), encoded by HACD3 or HIGD2A or HACD1 or HACD4 or HACD2. PMID 10970790, 10970790. MetaNetX MNXR103803.
- 2-trans-9,12,15,18,21-all-cis-tetracosahexaenoyl-CoA + H+ + NADPH → (9Z,12Z,15Z,18Z,21Z)-tetracosapentaenoyl-CoA + NADP+ in the cytosol. MAR02503 (EC 1.3.1.93), encoded by TECR or TECRL. PMID 10970790, 10970790. MetaNetX MNXR103800.
- (9Z,12Z,15Z,18Z,21Z)-tetracosapentaenoyl-CoA + H+ + NADH + O2 → (6Z,9Z,12Z,15Z,18Z,21Z)-tetracosahexaenoyl-CoA + 2 H2O + NAD+ in the cytosol. MAR02505 (EC 1.14.19.3), encoded by FADS2 or FADS1 or FADS3. Closed in the default model.
- (8Z,11Z,14Z,17Z)-eicosatetraenoyl-CoA + H+ + malonyl-CoA → 3-oxo-docosa-10,13,16,19-all-cis-tetraenoyl-CoA + CO2 + CoA in the cytosol. MAR02515 (EC 2.3.1.199), encoded by ELOVL5 or ELOVL1 or ELOVL4 or ELOVL3 or ELOVL7 or ELOVL6 or ELOVL2. PMID 10970790, 10970790. MetaNetX MNXR103821.
- 3-oxo-docosa-10,13,16,19-all-cis-tetraenoyl-CoA + H+ + NADPH → 3(S)-hydroxy-docosa-10,13,16,19-all-cis-tetraenoyl-CoA + NADP+ in the cytosol. MAR02516 (EC 1.1.1.330), encoded by HSD17B12. PMID 10970790, 10970790. MetaNetX MNXR103822.
- 3(S)-hydroxy-docosa-10,13,16,19-all-cis-tetraenoyl-CoA → H2O + trans,cis,cis,cis,cis-2,10,13,16,19-docosapentaenoyl-CoA in the cytosol. MAR02518 (EC 4.2.1.134), encoded by HACD3 or HIGD2A or HACD1 or HACD4 or HACD2. PMID 10970790, 10970790. MetaNetX MNXR103823.
- H+ + NADPH + trans,cis,cis,cis,cis-2,10,13,16,19-docosapentaenoyl-CoA → 10,13,16,19-docosatetraenoyl-CoA + NADP+ in the cytosol. MAR02520 (EC 1.3.1.93), encoded by TECR or TECRL. PMID 10970790, 10970790. MetaNetX MNXR103820.
- 10,13,16,19-docosatetraenoyl-CoA + H+ + malonyl-CoA → 3-oxo-tetracosa-12,15,18,21-all-cis-tetraenoyl-CoA + CO2 + CoA in the cytosol. MAR02522 (EC 2.3.1.199), encoded by ELOVL5 or ELOVL1 or ELOVL4 or ELOVL3 or ELOVL7 or ELOVL6 or ELOVL2. PMID 10970790, 10970790. MetaNetX MNXR103825.
- 3-oxo-tetracosa-12,15,18,21-all-cis-tetraenoyl-CoA + H+ + NADPH → 3(S)-hydroxy-tetracosa-12,15,18,21-all-cis-tetraenoyl-CoA + NADP+ in the cytosol. MAR02524 (EC 1.1.1.330), encoded by HSD17B12. PMID 10970790, 10970790. MetaNetX MNXR103826.
- 3(S)-hydroxy-tetracosa-12,15,18,21-all-cis-tetraenoyl-CoA → H2O + trans,cis,cis,cis,cis-2,12,15,18,21-tetracosapentaenoyl-CoA in the cytosol. MAR02526 (EC 4.2.1.134), encoded by HACD3 or HIGD2A or HACD1 or HACD4 or HACD2. PMID 10970790, 10970790. MetaNetX MNXR103827.
- H+ + NADPH + trans,cis,cis,cis,cis-2,12,15,18,21-tetracosapentaenoyl-CoA → 12,15,18,21-tetracosatetraenoyl-CoA + NADP+ in the cytosol. MAR02528 (EC 1.3.1.93), encoded by TECR or TECRL. PMID 10970790, 10970790. MetaNetX MNXR103824.
- (6Z,9Z,12Z,15Z,18Z,21Z)-tetracosahexaenoyl-CoA + O2 → delta2-THA-CoA + H2O2 in the peroxisome. MAR02510 (EC 1.3.3.6), encoded by ACOX3 or ACOX1. PMID 11734209, 11734209.
- delta2-THA-CoA + H2O → 3-hydroxy-THA-CoA in the peroxisome. MAR02511 (EC 4.2.1.17), encoded by HADHA and EHHADH and ECI1 and ECI2. PMID 11734209, 11734209.
- 3-hydroxy-THA-CoA + NAD+ → 3-keto-THA-CoA + H+ + NADH in the peroxisome. MAR02512 (EC 1.1.1.35, 1.1.1.211), encoded by ACAA1 and EHHADH and HSD17B4. PMID 11734209, 11734209.
- 3-keto-THA-CoA + CoA → (4Z,7Z,10Z,13Z,16Z,19Z)-docosahexaenoyl-CoA + acetyl-CoA in the peroxisome. MAR02513 (EC 2.3.1.16), encoded by ACAA1 and MYO5B. PMID 11734209, 11734209. KEGG R07937.
- H+ + linolenoyl-CoA + malonyl-CoA → 3-oxoeicosa-cis,cis,cis-11,14,17-trienoyl-CoA + CO2 + CoA in the cytosol. MAR02530 (EC 2.3.1.199), encoded by ELOVL5 or ELOVL1 or ELOVL4 or ELOVL3 or ELOVL7 or ELOVL6 or ELOVL2. PMID 10970790, 10970790. MetaNetX MNXR103812.
- 3-oxoeicosa-cis,cis,cis-11,14,17-trienoyl-CoA + H+ + NADPH → (3S)-hydroxy-eicosa-cis,cis,cis-11,14,17-trienoyl-CoA + NADP+ in the cytosol. MAR02533 (EC 1.1.1.330), encoded by HSD17B12. PMID 10970790, 10970790. MetaNetX MNXR103813.
- (3S)-hydroxy-eicosa-cis,cis,cis-11,14,17-trienoyl-CoA → H2O + trans,cis,cis,cis-2,11,14,17-eicosatetraenoyl-CoA in the cytosol. MAR02535 (EC 4.2.1.134), encoded by HACD3 or HIGD2A or HACD1 or HACD4 or HACD2. PMID 10970790, 10970790. MetaNetX MNXR103814.
- H+ + NADPH + trans,cis,cis,cis-2,11,14,17-eicosatetraenoyl-CoA → (11Z,14Z,17Z)-eicosatrienoyl-CoA + NADP+ in the cytosol. MAR02537 (EC 1.3.1.93), encoded by TECR or TECRL. PMID 10970790, 10970790. MetaNetX MNXR103815.
- (11Z,14Z,17Z)-eicosatrienoyl-CoA + H+ + malonyl-CoA → 3-oxo-docosa-13,16,19-all-cis-trienoyl-CoA + CO2 + CoA in the cytosol. MAR02540 (EC 2.3.1.199), encoded by ELOVL5 or ELOVL1 or ELOVL4 or ELOVL3 or ELOVL7 or ELOVL6 or ELOVL2. PMID 10970790, 10970790. MetaNetX MNXR103821.
- 3-oxo-docosa-13,16,19-all-cis-trienoyl-CoA + H+ + NADPH → 3(S)-hydroxy-docosa-13,16,19-all-cis-trienoyl-CoA + NADP+ in the cytosol. MAR02541 (EC 1.1.1.330), encoded by HSD17B12. PMID 10970790, 10970790. MetaNetX MNXR103822.
- 3(S)-hydroxy-docosa-13,16,19-all-cis-trienoyl-CoA → H2O + trans,cis,cis,cis-2,13,16,19-docosatetraenoyl-CoA in the cytosol. MAR02542 (EC 4.2.1.134), encoded by HACD3 or HIGD2A or HACD1 or HACD4 or HACD2. PMID 10970790, 10970790. MetaNetX MNXR103823.
- H+ + NADPH + trans,cis,cis,cis-2,13,16,19-docosatetraenoyl-CoA → 13,16,19-docosatrienoyl-CoA + NADP+ in the cytosol. MAR02543 (EC 1.3.1.93), encoded by TECR or TECRL. PMID 10970790, 10970790. MetaNetX MNXR103820.
- EPA + O2 → 5(S)-HpEPE in the cytosol. MAR02544 (EC 1.13.11.34), encoded by ALOX5. PMID 10617998. MetaNetX MNXR103921.
- 5(S)-HEPE + H2O ⇌ 5(S)-HpEPE + 2 H+ in the cytosol. MAR02545, no gene assigned. PMID 6330066. MetaNetX MNXR103927.
- 5(S)-HpEPE ⇌ H2O + leukotriene A5 in the cytosol. MAR02549, no gene assigned. PMID 8847485. MetaNetX MNXR103922.
- H2O + leukotriene A5 → 5,12-dihydroxy-(6E)-LTB5 in the cytosol. MAR02550, no gene assigned. PMID 8847485. MetaNetX MNXR103926.
- H2O + leukotriene A5 ⇌ leukotriene B5 in the cytosol. MAR02551 (EC 3.3.2.6), encoded by LTA4H. PMID 6330066, 6096400. MetaNetX MNXR103925.
- H+ + leukotriene B5 + NADPH + O2 → 20-hydroxy-LTB5 + H2O + NADP+ in the cytosol. MAR02553 (EC 1.14.13.30), encoded by CYP4F11 or CYP4F22 or CYP4F2 or CYP4F8 or CYP4F3. PMID 8847485. MetaNetX MNXR103937.
- GSH + leukotriene A5 ⇌ leukotriene C5 in the cytosol. MAR02552 (EC 4.4.1.20), encoded by LTC4S. PMID 6096400, 6330066. MetaNetX MNXR103929.
- H2O + leukotriene C5 ⇌ glutamate + leukotriene D5 in the cytosol. MAR02556 (EC 2.3.2.2), encoded by GGT5 or GGT1 or GGTLC2 or GGT7 or GGT2P or GGT6 or GGTLC3. PMID 6096400, 6330066. MetaNetX MNXR103928.
- 5(S)-HEPE + NADP+ ⇌ 5-oxo-EPE + H+ + NADPH in the cytosol. MAR02546 (EC 1.1.1.184), encoded by DHRS4 or CBR1 or CBR3. PMID 8847485. MetaNetX MNXR103935.
- 5(S)-HEPE + NADP+ ⇌ 5-oxo-EPE + H+ + NADPH in the peroxisome. MAR02548 (EC 1.1.1.184), encoded by DHRS4 or CBR1 or CBR3. PMID 8847485. MetaNetX MNXR103935.
- H+ + leukotriene B5 + NADPH + O2 → 20-hydroxy-LTB5 + H2O + NADP+ in the endoplasmic reticulum. MAR02555 (EC 1.14.13.30), encoded by CYP4F11 or CYP4F22 or CYP4F2 or CYP4F8 or CYP4F3. PMID 8847485. MetaNetX MNXR103937.
- EPA + O2 → 15(R)-HpEPE in the cytosol. MAR02557 (EC 1.14.99.1), encoded by PTGS2 or PTGS1. PMID 11034610. MetaNetX MNXR103923.
- 15(R)-HpEPE → 15(S)-HpEPE in the cytosol. MAR02558, no gene assigned. Closed in the default model.
- 15(R)-HEPE + H2O ⇌ 15(R)-HpEPE + 2 H+ in the cytosol. MAR02560, no gene assigned.
- 15(S)-HEPE + H2O → 15(S)-HpEPE + 2 H+ in the cytosol. MAR02559, no gene assigned. PMID 11034610. MetaNetX MNXR103924. Closed in the default model.
- 15(R)-HEPE + O2 → 5(S),6(S)-epoxy-15(R)-HEPE + H2O in the cytosol. MAR02561 (EC 1.13.11.34), encoded by ALOX5. MetaNetX MNXR103931.
- 5(S),6(S)-epoxy-15(R)-HEPE + H2O → 15-epi-lipoxin B5 in the cytosol. MAR02562 (EC 3.3.2.9, 3.3.2.10), encoded by EPHX2 or EPHX1. PMID 11034610. MetaNetX MNXR103933.
- 5(S),6(S)-epoxy-15(R)-HEPE + H2O → 15-epi-lipoxin A5 in the cytosol. MAR02563 (EC 3.3.2.9, 3.3.2.10), encoded by EPHX2 or EPHX1. PMID 11034610. MetaNetX MNXR103934.
- EPA + O2 → 5(S)-HpEPE in the nucleus. MAR02565 (EC 1.13.11.34), encoded by ALOX5. PMID 10617998. MetaNetX MNXR103921.
- EPA + O2 → 15(R)-HpEPE in the nucleus. MAR02566 (EC 1.14.99.1), encoded by PTGS2 or PTGS1. PMID 11034610. MetaNetX MNXR103923.
- 15(R)-HEPE + H2O ⇌ 15(R)-HpEPE + 2 H+ in the nucleus. MAR02567, no gene assigned.
- 15(R)-HEPE + O2 → 5(S),6(S)-epoxy-15(R)-HEPE + H2O in the nucleus. MAR02568 (EC 1.13.11.34), encoded by ALOX5. PMID 11034610. MetaNetX MNXR103931.
- EPA + O2 → 15(R)-HpEPE in the endoplasmic reticulum. MAR02570 (EC 1.14.99.1), encoded by PTGS2 or PTGS1. PMID 11034610. MetaNetX MNXR103923.
- 15(R)-HEPE + H2O ⇌ 15(R)-HpEPE + 2 H+ in the endoplasmic reticulum. MAR02571, no gene assigned.
- 15(R)-HEPE + O2 → 5(S),6(S)-epoxy-15(R)-HEPE + H2O in the endoplasmic reticulum. MAR02572 (EC 1.13.11.34), encoded by ALOX5. PMID 11034610. MetaNetX MNXR103931.
- 5(S),6(S)-epoxy-15(R)-HEPE + H2O → 15-epi-lipoxin A5 in the endoplasmic reticulum. MAR02573 (EC 3.3.2.9, 3.3.2.10), encoded by EPHX2 or EPHX1. PMID 11034610. MetaNetX MNXR103934.
- 5(S),6(S)-epoxy-15(R)-HEPE + H2O → 15-epi-lipoxin B5 in the endoplasmic reticulum. MAR02574 (EC 3.3.2.9, 3.3.2.10), encoded by EPHX2 or EPHX1. PMID 11034610. MetaNetX MNXR103933.
- EPA + O2 → 15(R)-HpEPE in the peroxisome. MAR02576 (EC 1.14.99.1), encoded by PTGS2 or PTGS1. PMID 11034610. MetaNetX MNXR103923.
- 15(R)-HEPE + H2O ⇌ 15(R)-HpEPE + 2 H+ in the peroxisome. MAR02577, no gene assigned.
- 15(R)-HEPE + O2 → 5(S),6(S)-epoxy-15(R)-HEPE + H2O in the peroxisome. MAR02578 (EC 1.13.11.34), encoded by ALOX5. MetaNetX MNXR103931.
- 5(S),6(S)-epoxy-15(R)-HEPE + H2O → 15-epi-lipoxin A5 in the peroxisome. MAR02579 (EC 3.3.2.9, 3.3.2.10), encoded by EPHX2 or EPHX1. PMID 11034610. MetaNetX MNXR103934.
- 5(S),6(S)-epoxy-15(R)-HEPE + H2O → 15-epi-lipoxin B5 in the peroxisome. MAR02580 (EC 3.3.2.9, 3.3.2.10), encoded by EPHX2 or EPHX1. PMID 11034610. MetaNetX MNXR103933.
- EPA + H+ + NADPH + 2 O2 → H2O + NADP+ + PGH3 in the cytosol. MAR02581 (EC 1.14.99.1), encoded by PTGS2 or PTGS1 or TBCB. Closed in the default model.
- PGH3 → prostaglandin E3 in the cytosol. MAR02583 (EC 5.3.99.3), encoded by PTGES3 or PTGES2 or PTGES. PMID 12234478. MetaNetX MNXR103930. Closed in the default model.
- EPA + H+ + NADPH + 2 O2 → H2O + NADP+ + PGH3 in the nucleus. MAR02582 (EC 1.14.99.1), encoded by PTGS2 or PTGS1 or TBCB. Closed in the default model.
- PGH3 → prostaglandin E3 in the nucleus. MAR02584 (EC 5.3.99.3), encoded by PTGES3 or PTGES2 or PTGES. PMID 12234478. MetaNetX MNXR103930. Closed in the default model.
- (18R)-HEPE + O2 → 5,6-epoxy,(18R)-HEPE + H2O in the cytosol. MAR02586 (EC 1.13.11.34), encoded by ALOX5. MetaNetX MNXR103936.
- 5,12,18R-TriHEPE ⇌ 5,6-epoxy,(18R)-HEPE + H2O in the cytosol. MAR02587, no gene assigned. PMID 11034610. MetaNetX MNXR103932.
- (18R)-hydroxy-(5Z,8Z,11Z,14Z,16E)-eicosapentaenoic acid + O2 ⇌ 5,6-epoxy,(18R)-HEPE + H2O in the cytosol. MAR02588 (EC 1.13.11.34), encoded by ALOX5. PMID 11034610. MetaNetX MNXR103936.